Chlorocyclohexane and chlorobenzene degradation in Nostoc sp. PCC 7107
Subsystem of Path2Models BMID000000142773, a genome-scale metabolic model of Nostoc sp. PCC 7107. It holds 6 reactions and 3 genes.
The model assigns no subsystems; reactions are grouped by the KEGG pathway of their KEGG reaction, so a group may be only a fragment of its pathway. Arrows are two-way because the pipeline did not curate directions.

1. 4-carboxymethylenebut-2-en-4-olide lactonohydrolase, EC 3.1.1.45
   H2O + trans-dienelactone ⇌ H(+) + maleylacetate  (intracellular)
   Genes: Nos7107_0821 or Nos7107_1014 or Nos7107_4762

2. 4-Carboxymethylenebut-2-en-4-olide lactonohydrolase, EC 3.1.1.45
   H2O + 4-carboxylatomethylenebut-2-en-4-olide ⇌ H(+) + maleylacetate  (intracellular)
   Genes: Nos7107_0821 or Nos7107_1014 or Nos7107_4762

3. 4-carboxymethylenebut-2-en-4-olide lactonohydrolase, EC 3.1.1.45
   H2O + 2,5-dichloro-trans-dienelactone ⇌ H(+) + 2,5-dichloro-4-oxohex-2-enedioate(2-)  (intracellular)
   Genes: Nos7107_0821 or Nos7107_1014 or Nos7107_4762

4. R05511, EC 3.1.1.45
   H2O + cis-2-chloro-4-carboxylatomethylenebut-2-en-1,4-olide ⇌ H(+) + 2-chloromaleylacetate  (intracellular)
   Genes: Nos7107_0821 or Nos7107_1014 or Nos7107_4762

5. Protoanemonin lactonohydrolase, EC 3.1.1.45
   H2O + protoanemonin ⇌ H(+) + cis-Acetylacrylate  (intracellular)
   Genes: Nos7107_0821 or Nos7107_1014 or Nos7107_4762

6. 2,3,5-trichlorodienelactone lactonohydrolase, EC 3.1.1.45
   H2O + 2,3,5-Trichlorodienelactone ⇌ H(+) + 2,3,5-trichloromaleylacetic acid  (intracellular)
   Genes: Nos7107_0821 or Nos7107_1014 or Nos7107_4762

Genes: Nos7107_0821, Nos7107_1014, Nos7107_4762